One subsystem of output_orthofinder_from_IAI1 (PaulineGHG/aucomana), a genome-scale metabolic model of an organism or community that the file does not name: 6 reactions and 4 genes.

- adenosine + H+ + H2O → inosine + ammonium in the cytosol. adenosine deaminase, encoded by EC042_1791.
- inosine + phosphate ⇌ hypoxanthine + α-D-ribose-1-phosphate in the cytosol. purine-nucleoside phosphorylase, encoded by EC042_4881.
- adenosine + phosphate ⇌ adenine + α-D-ribose-1-phosphate in the cytosol. purine-nucleoside phosphorylase, encoded by EC042_4881.
- α-D-ribose-1-phosphate ⇌ D-ribose 5-phosphate in the cytosol. putative mutase, encoded by (EC042_3641) or (EC042_4880).
- guanosine + phosphate ⇌ guanine + α-D-ribose-1-phosphate in the cytosol. purine-nucleoside phosphorylase, encoded by EC042_4881.
- xanthosine + phosphate → xanthine + α-D-ribose-1-phosphate in the cytosol. purine-nucleoside phosphorylase, encoded by EC042_4881.

Genes: EC042_1791, EC042_4881, EC042_3641, EC042_4880

Subsystem: purine ribonucleosides degradation